Tyrosine, Tryptophan, and Phenylalanine Metabolism in Limosilactobacillus reuteri
Subsystem of Lreu_ca_gp_standardlized (Lactobacillus_reuteri_MM41A_GEM), a genome-scale metabolic model of Limosilactobacillus reuteri. It holds 8 reactions and 2 genes.
The model file names no subsystems; reactions are grouped by the subsystem or pathway that their identifiers have in BiGG, VMH, KEGG or MetaCyc, so a group may be only a fragment of its pathway.

1. Indole 3 pyruvate decarboxylase (INDPYRD), EC 4.1.1.43, 4.1.1.74
   H+ + Indolepyruvate ⇌ CO2 + Indole 3 acetaldehyde  (cytosol)

2. Phenylalanine transaminase (PHETA1), EC 2.6.1.1, 2.6.1.5, 2.6.1.57
   2-Oxoglutarate + L-Phenylalanine ⇌ L-Glutamate + Phenylpyruvate  (cytosol)
   Genes: G_MBLCLPDI_00338 or G_MBLCLPDI_01534

3. Tyrosine transaminase (TYRTA), EC 2.6.1.1, 2.6.1.5, 2.6.1.57
   2-Oxoglutarate + L-Tyrosine ⇌ 3-(4-Hydroxyphenyl)pyruvate + L-Glutamate  (cytosol)
   Genes: G_MBLCLPDI_00338 or G_MBLCLPDI_01534

4. Shikimate kinase (SHKK), EC 2.7.1.71
   ATP + Shikimate → ADP + H+ + Shikimate 5-phosphate  (cytosol)

5. 3-phosphoshikimate 1-carboxyvinyltransferase (PSCVT), EC 2.5.1.19
   Phosphoenolpyruvate + Shikimate 5-phosphate ⇌ 5-O-(1-Carboxyvinyl)-3-phosphoshikimate + Phosphate  (cytosol)

6. Chorismate synthase (CHORS), EC 4.2.3.5
   5-O-(1-Carboxyvinyl)-3-phosphoshikimate → Chorismate + Phosphate  (cytosol)

7. Chorismate mutase (CHORM), EC 5.4.99.5
   Chorismate → Prephenate  (cytosol)

8. Prephenate dehydratase (PPNDH), EC 4.2.1.51, 4.2.1.91
   H+ + Prephenate → CO2 + H2O + Phenylpyruvate  (cytosol)